GCF_964252575.1 (pascalaldo/bigg_models_data): Oxidative Phosphorylation
Organism: an organism or community that the file does not name
9 reactions and 17 genes.
The model file names no subsystems; reactions are grouped by the subsystem or pathway that their identifiers have in BiGG, VMH, KEGG or MetaCyc, so a group may be only a fragment of its pathway.

- ADP [cytosol] + 4 H+ [periplasm] + Phosphate [cytosol] <-> ATP [cytosol] + H2O [cytosol] + 3 H+ [cytosol]. ATP synthase (four protons for one ATP) (periplasm) (EC 3.6.3.14), encoded by CLOINNGCF_964252575_02350 or (CLOINNGCF_964252575_02345 and CLOINNGCF_964252575_02350). MetaNetX MNXR96136.
- ATP [cytosol] + Calcium [extracellular space] + H2O [cytosol] -> ADP [cytosol] + Calcium [cytosol] + H+ [cytosol] + Phosphate [cytosol]. Calcium transport via ABC system (EC 3.6.3.8), encoded by CLOINNGCF_964252575_13290 or CLOINNGCF_964252575_19335. Rhea 18105, 18106; MetaNetX MNXR96434.
- 2 H+ [cytosol] + Nitrate [cytosol] + Ubiquinol-8 [cytosol] -> H2O [cytosol] + 2 H+ [periplasm] + Nitrite [cytosol] + Ubiquinone-8 [cytosol]. Nitrate reductase (Ubiquinol-8) (periplasm), no gene assigned. Rhea 29147, 29148; MetaNetX MNXR101986.
- 5 H+ + 3 Nicotinamide adenine dinucleotide - reduced + Nitrite -> 2 H2O + 3 Nicotinamide adenine dinucleotide + Ammonium in the cytosol. Nitrite Reductase (NADH) (EC 1.7.1.15, 1.7.1.4), encoded by CLOINNGCF_964252575_00530 or CLOINNGCF_964252575_01620. Rhea 24628, 24629; KEGG R00787; MetaNetX MNXR102062.
- 2 O2 + Ubiquinol-8 -> 2 H+ + 2 Superoxide anion + Ubiquinone-8 in the cytosol. Quinol monooxygenase (Ubiquinol-8), no gene assigned. Rhea 29175, 29176; MetaNetX MNXR103392.
- H+ + Nicotinamide adenine dinucleotide phosphate - reduced + Oxidized thioredoxin -> Nicotinamide adenine dinucleotide phosphate + Reduced thioredoxin in the cytosol. Thioredoxin reductase (NADPH) (EC 1.6.4.5, 1.8.1.9), encoded by CLOINNGCF_964252575_01120 or CLOINNGCF_964252575_07125 or CLOINNGCF_964252575_09930 or CLOINNGCF_964252575_09935 or CLOINNGCF_964252575_11055 or CLOINNGCF_964252575_11060 or CLOINNGCF_964252575_13150 or CLOINNGCF_964252575_14930 or CLOINNGCF_964252575_16630. KEGG R02016; MetaNetX MNXR104766.
- 2 H+ [cytosol] + Menaquinol 8 [cytosol] + 0.5 O2 [cytosol] -> H2O [cytosol] + 2 H+ [periplasm] + Menaquinone 8 [cytosol]. Cytochrome oxidase bd (menaquinol-8: 2 protons) (periplasm), encoded by CLOINNGCF_964252575_02105. MetaNetX MNXR97032.
- H+ + Menaquinone 8 + Nicotinamide adenine dinucleotide phosphate - reduced -> Menaquinol 8 + Nicotinamide adenine dinucleotide phosphate in the cytosol. NADPH Quinone Reductase (Menaquinone-8), encoded by CLOINNGCF_964252575_07675. Rhea 29115, 29116; MetaNetX MNXR101892.
- Menaquinol 8 + 2 O2 -> 2 H+ + Menaquinone 8 + 2 Superoxide anion in the cytosol. Quinol monooxygenase (menaquinol 8), no gene assigned. Rhea 29183, 29184; MetaNetX MNXR103393.

Genes: CLOINNGCF_964252575_02350, CLOINNGCF_964252575_02345, CLOINNGCF_964252575_13290, CLOINNGCF_964252575_19335, CLOINNGCF_964252575_02105, CLOINNGCF_964252575_07675, CLOINNGCF_964252575_00530, CLOINNGCF_964252575_01620, CLOINNGCF_964252575_01120, CLOINNGCF_964252575_07125, CLOINNGCF_964252575_09930, CLOINNGCF_964252575_09935, CLOINNGCF_964252575_11055, CLOINNGCF_964252575_11060, CLOINNGCF_964252575_13150, CLOINNGCF_964252575_14930, CLOINNGCF_964252575_16630